De Novo Triacylglycerol Biosynthesis TG(20:2(11Z,14Z)/20:0/20:4(5Z,8Z,11Z,14Z)) (SMP0034656, PW035558)

Organism: Homo sapiens
Category: Metabolic

Description
A triglyceride (TG, triacylglycerol, TAG, or triacylglyceride) is an ester derived from glycerol and three fatty acids. Triglycerides are the main constituents of body fat in humans and other animals, as well as vegetable fat. They are also present in the blood to enable the bidirectional transference of adipose fat and blood glucose from the liver, and are a major component of human skin oils. (Wikipedia) De novo biosynthesis of triglycerides is also known as the phosphatidic acid pathway, and it is mainly associated with the liver and adipose tissue. All membrane-localized enzymes are coloured dark green in the image. First, dihydroxyacetone phosphate (or glycerone phosphate) from glycolysis is used by the cytosolic enzyme glycerol-3-phosphate dehydrogenase [NAD(+)] to synthesize sn-glycerol 3-phosphate. Second, the mitochondrial outer membrane enzyme glycerol-3-phosphate acyltransferase esterifies an acyl-group to the sn-1 position of sn-glycerol 3-phosphate to form 1-acyl-sn-glycerol 3-phosphate (lysophosphatidic acid or LPA). The next three steps are localized to the endoplasmic reticulum membrane. The enzyme 1-acyl-sn-glycerol-3-phosphate acyltransferase converts LPA into phosphatidic acid (1,2-diacyl-sn-glycerol 3-phosphate) by esterifying an acyl-group to the sn-2 position of the glycerol backbone. Next, magnesium-dependent phosphatidate phosphatase catalyzes the conversion of phosphatidic acid into diacylglycerol. Last, the enzyme diacylglycerol O-acyltransferase synthesizes triacylglycerol from diacylglycerol and a fatty acyl-CoA.

Proteins
Glycerol-3-phosphate acyltransferase 1, mitochondrial (GPAM, Q9HCL2); Glycerol-3-phosphate dehydrogenase [NAD(+)], cytoplasmic (GPD1, P21695); 1-acyl-sn-glycerol-3-phosphate acyltransferase alpha (AGPAT1, Q99943); Diacylglycerol O-acyltransferase 1 (DGAT1, O75907); Phosphatidate phosphatase LPIN1 (LPIN1, Q14693)

Metabolites
Arachidonyl-CoA; Coenzyme A; DG(20:2(11Z,14Z)/20:0/0:0); Dihydroxyacetone phosphate; Eicosadienoyl-CoA; Eicosanoyl-CoA; Glycerol 3-phosphate; Hydrogen Ion; LPA(20:2(11Z,14Z)/0:0); NAD; NADH; PA(20:2(11Z,14Z)/20:0); Phosphate; TG(20:2(11Z,14Z)/20:0/20:4(5Z,8Z,11Z,14Z)); Water

Reactions and transport
1. NADH + Dihydroxyacetone phosphate + Hydrogen Ion => NAD + Glycerol 3-phosphate; enzyme: Glycerol-3-phosphate dehydrogenase [NAD(+)], cytoplasmic (GPD1)
2. Eicosadienoyl-CoA + Glycerol 3-phosphate => Coenzyme A + LPA(20:2(11Z,14Z)/0:0); enzyme: Glycerol-3-phosphate acyltransferase 1, mitochondrial (GPAM)
3. Eicosanoyl-CoA + LPA(20:2(11Z,14Z)/0:0) => Coenzyme A + PA(20:2(11Z,14Z)/20:0); enzyme: 1-acyl-sn-glycerol-3-phosphate acyltransferase alpha (AGPAT1)
4. Water + PA(20:2(11Z,14Z)/20:0) => DG(20:2(11Z,14Z)/20:0/0:0) + Phosphate; enzyme: Phosphatidate phosphatase LPIN1 (LPIN1)
5. DG(20:2(11Z,14Z)/20:0/0:0) + Arachidonyl-CoA => Coenzyme A + TG(20:2(11Z,14Z)/20:0/20:4(5Z,8Z,11Z,14Z)); enzyme: Diacylglycerol O-acyltransferase 1 (DGAT1)

Linked pathways
Glycolysis via Dihydroxyacetone phosphate

References
PMID 18238778, PMID 21873652, PMID 16214399, PMID 8944226, PMID 24549054, PMID 7772607, PMID 14702039, PMID 17974005